Organism: Bos taurus
Category: Metabolite Pathway / Metabolic
Propagated by homology from SMP0040930

Summary:
A triglyceride (TG, triacylglycerol, TAG, or triacylglyceride) is an ester derived from glycerol and three fatty acids. Triglycerides are the main constituents of body fat in humans and other animals, as well as vegetable fat. They are also present in the blood to enable the bidirectional transference of adipose fat and blood glucose from the liver, and are a major component of human skin oils (Wikipedia). De novo biosynthesis of triglycerides is also known as the phosphatidic acid pathway, and it is mainly associated with the liver and adipose tissue. All membrane-localized enzymes are coloured dark green in the image. First, dihydroxyacetone phosphate (or glycerone phosphate) from glycolysis is used by the cytosolic enzyme glycerol-3-phosphate dehydrogenase [NAD(+)] to synthesize sn-glycerol 3-phosphate. Second, the mitochondrial outer membrane enzyme glycerol-3-phosphate acyltransferase esterifies an acyl-group to the sn-1 position of sn-glycerol 3-phosphate to form 1-acyl-sn-glycerol 3-phosphate (lysophosphatidic acid or LPA). The next three steps are localized to the endoplasmic reticulum membrane. The enzyme 1-acyl-sn-glycerol-3-phosphate acyltransferase converts LPA into phosphatidic acid (1,2-diacyl-sn-glycerol 3-phosphate) by esterifying an acyl-group to the sn-2 position of the glycerol backbone. Next, magnesium-dependent phosphatidate phosphatase catalyzes the conversion of phosphatidic acid into diacylglycerol. Last, the enzyme diacylglycerol O-acyltransferase synthesizes triacylglycerol from diacylglycerol and a fatty acyl-CoA.

Proteins:
Glycerol-3-phosphate dehydrogenase [NAD(+)], cytoplasmic (GPD1, Q5EA88); Dihydroxyacetone phosphate acyltransferase (GNPAT, A4IF87); Lipin 1 (LPIN1, E1BPE8); Diacylglycerol O-acyltransferase 1 (DGAT1, Q8MK44); 1-acyl-sn-glycerol-3-phosphate acyltransferase alpha (AGPAT1, Q95JH2)

Metabolites:
Coenzyme A; DG(i-21:0/18:0/0:0); Dihydroxyacetone phosphate; Glycerol 3-phosphate; Hydrogen Ion; Isoheneicosanoyl-CoA; Isotridecanoyl-CoA; LPA(i-21:0/0:0); NAD; NADH; PA(i-21:0/18:0); Phosphate; Stearoyl-CoA; TG(i-21:0/18:0/i-13:0); Water

Steps:
1. NADH + Dihydroxyacetone phosphate + Hydrogen Ion => NAD + Glycerol 3-phosphate; catalyst: Glycerol-3-phosphate dehydrogenase [NAD(+)], cytoplasmic (GPD1)
2. Isoheneicosanoyl-CoA + Glycerol 3-phosphate => Coenzyme A + LPA(i-21:0/0:0); catalyst: Dihydroxyacetone phosphate acyltransferase (GNPAT)
3. Transport: LPA(i-21:0/0:0) [Mitochondrial Outer Membrane] => LPA(i-21:0/0:0) [Endoplasmic Reticulum Membrane]
4. Stearoyl-CoA + LPA(i-21:0/0:0) => Coenzyme A + PA(i-21:0/18:0); catalyst: 1-acyl-sn-glycerol-3-phosphate acyltransferase alpha (AGPAT1)
5. Water + PA(i-21:0/18:0) => DG(i-21:0/18:0/0:0) + Phosphate; catalyst: Lipin 1 (LPIN1)
6. DG(i-21:0/18:0/0:0) + Isotridecanoyl-CoA => Coenzyme A + TG(i-21:0/18:0/i-13:0); catalyst: Diacylglycerol O-acyltransferase 1 (DGAT1)

Linked pathways:
Glycolysis via Dihydroxyacetone phosphate

References:
PMID 8944226, PMID 16305752, PMID 11860120, PMID 19393038, PMID 11827942, PMID 12077321

Pathway: De Novo Triacylglycerol Biosynthesis TG(i-21:0/18:0/i-13:0) (SMP0111380, PW112423)